alpha-Linolenic acid metabolism - Sphingopyxis sp. YF1
KEGG pathway spyf00592
Organism: Sphingopyxis sp. YF1 (Prokaryotes > Bacteria > Alphaproteobacteria > Sphingopyxis)
The steps and any description are KEGG's general ones. This genome's genes are matched to them by orthology.
Class: Metabolism > Lipid metabolism

Reactions
* 3-Oxo-OPC8-CoA => OPC6-CoA. OPC6-CoA + Acetyl-CoA <=> CoA + 3-Oxo-OPC8-CoA (R07891, EC 2.3.1.16). Catalysed by acetyl-CoA acyltransferase: EAO27_01785, EAO27_16330.
* 3-Oxo-OPC6-CoA => OPC4-CoA. OPC4-CoA + Acetyl-CoA <=> CoA + 3-Oxo-OPC6-CoA (R07895, EC 2.3.1.16). Catalysed by acetyl-CoA acyltransferase: EAO27_01785, EAO27_16330.
* 3-Oxo-OPC4-CoA => (+)-7-Isojasmonic acid CoA. (+)-7-Isojasmonic acid CoA + Acetyl-CoA <=> CoA + 3-Oxo-OPC4-CoA (R07899, EC 2.3.1.16). Catalysed by acetyl-CoA acyltransferase: EAO27_01785, EAO27_16330.
* Phosphatidylcholine => (9Z,12Z,15Z)-Octadecatrienoic acid. Phosphatidylcholine + H2O <=> 1-Acyl-sn-glycero-3-phosphocholine + (9Z,12Z,15Z)-Octadecatrienoic acid (R07859, EC 3.1.1.4). Catalysed by TAG lipase / steryl ester hydrolase / phospholipase A2 / LPA acyltransferase: EAO27_02860.
